One subsystem of 213.62 (emmamglass/PATHGENN), a genome-scale metabolic model of Helicobacter cinaedi: 3 reactions and 4 genes.
The model file names no subsystems; reactions are grouped by the subsystem or pathway that their identifiers have in BiGG, VMH, KEGG or MetaCyc, so a group may be only a fragment of its pathway.
Identifiers like hcp:HCN_0525 are KEGG genes, often of other species, which seem to stand in for this genome's matching genes.

- L-Aspartate + H+ => beta-Alanine + CO2 in the cytosol. L-Aspartate 1-Carboxy-Lyase (Beta-Alanine-Forming) (EC 4.1.1.11, 4.1.1.15), encoded by hcp:HCN_0525 or hey:MWE_1561.
- ATP + beta-Alanine + Pantoate => PAN + PPi + AMP + 2 H+ in the cytosol. Pantoate:Beta-Alanine Ligase (Amp-Forming) (EC 6.3.2.1), encoded by hcp:HCN_0840.
- H+ + Malonyl-CoA => CO2 + Acetyl-CoA in the cytosol. Malonyl-CoA Decarboxylase (EC 4.1.1.9), encoded by sme:SMa0151.

Genes: hcp:HCN_0525, hey:MWE_1561, hcp:HCN_0840, sme:SMa0151

Subsystem: beta-Alanine metabolism